Cardiolipin Biosynthesis CL(22:5(4Z,7Z,10Z,13Z,16Z)/18:0/22:5(7Z,10Z,13Z,16Z,19Z)/18:1(11Z)) (SMP0080077, PW081093)

Organism: Bos taurus
Category: Metabolic

Description
Cardiolipin (CL) is an important component of the inner mitochondrial membrane where it constitutes about 20% of the total lipid composition. It is essential for the optimal function of numerous enzymes that are involved in mitochondrial energy metabolism. (Wikipedia) Cardiolipin biosynthesis occurs mainly in the mitochondria, but there also exists an alternative synthesis route for CDP-diacylglycerol that takes place in the endoplasmic reticulum. This second route may supplement this pathway. All membrane-localized enzymes are coloured dark green in the image. First, dihydroxyacetone phosphate (or glycerone phosphate) from glycolysis is used by the cytosolic enzyme glycerol-3-phosphate dehydrogenase [NAD(+)] to synthesize sn-glycerol 3-phosphate. Second, the mitochondrial outer membrane enzyme glycerol-3-phosphate acyltransferase esterifies an acyl-group to the sn-1 position of sn-glycerol 3-phosphate to form 1-acyl-sn-glycerol 3-phosphate (lysophosphatidic acid or LPA). Third, the enzyme 1-acyl-sn-glycerol-3-phosphate acyltransferase converts LPA into phosphatidic acid (PA or 1,2-diacyl-sn-glycerol 3-phosphate) by esterifying an acyl-group to the sn-2 position of the glycerol backbone. PA is then transferred to the inner mitochondrial membrane to continue cardiolipin synthesis. Fourth, magnesium-dependent phosphatidate cytidylyltransferase catalyzes the conversion of PA into CDP-diacylglycerol. Fifth, CDP-diacylglycerol--glycerol-3-phosphate 3-phosphatidyltransferase synthesizes phosphatidylglycerophosphate (PGP). Sixth, phosphatidylglycerophosphatase and protein-tyrosine phosphatase dephosphorylates PGP to form phosphatidylglycerol (PG). Last, cardiolipin synthase catalyzes the synthesis of cardiolipin by transferring a phosphatidyl group from a second CDP-diacylglycerol to PG. It requires a divalent metal cation cofactor.

Proteins
Glycerol-3-phosphate dehydrogenase [NAD(+)], cytoplasmic (GPD1, Q5EA88); Phosphatidate cytidylyltransferase 2 (CDS2, A0JNC1); Dihydroxyacetone phosphate acyltransferase (GNPAT, A4IF87); CDP-diacylglycerol--glycerol-3-phosphate 3-phosphatidyltransferase, mitochondrial (PGS1, Q2KJ28); CRLS1 protein (CRLS1, A5PJS7); Protein tyrosine phosphatase, mitochondrial 1 (PTPMT1, Q2NKZ7); 1-acyl-sn-glycerol-3-phosphate acyltransferase delta (AGPAT4, Q5E9R2)

Metabolites
CDP-DG(22:5(4Z,7Z,10Z,13Z,16Z)/18:0); CDP-DG(22:5(7Z,10Z,13Z,16Z,19Z)/18:1(11Z)); CL(22:5(4Z,7Z,10Z,13Z,16Z)/18:0/22:5(7Z,10Z,13Z,16Z,19Z)/18:1(11Z)); Coenzyme A; Cytidine monophosphate; Cytidine triphosphate; Dihydroxyacetone phosphate; Glycerol 3-phosphate; Hydrogen Ion; LPA(22:5(4Z,7Z,10Z,13Z,16Z)/0:0); NAD; NADH; Osbondoyl-CoA; PA(22:5(4Z,7Z,10Z,13Z,16Z)/18:0); PG(22:5(4Z,7Z,10Z,13Z,16Z)/18:0); PGP(22:5(4Z,7Z,10Z,13Z,16Z)/18:0); Phosphate; Pyrophosphate; Stearoyl-CoA; Water

Reactions
1. NADH + Dihydroxyacetone phosphate + Hydrogen Ion => NAD + Glycerol 3-phosphate; catalysed by Glycerol-3-phosphate dehydrogenase [NAD(+)], cytoplasmic (GPD1)
2. Osbondoyl-CoA + Glycerol 3-phosphate => Coenzyme A + LPA(22:5(4Z,7Z,10Z,13Z,16Z)/0:0); catalysed by Dihydroxyacetone phosphate acyltransferase (GNPAT)
3. Stearoyl-CoA + LPA(22:5(4Z,7Z,10Z,13Z,16Z)/0:0) => Coenzyme A + PA(22:5(4Z,7Z,10Z,13Z,16Z)/18:0); catalysed by 1-acyl-sn-glycerol-3-phosphate acyltransferase delta (AGPAT4)
4. Transport: PA(22:5(4Z,7Z,10Z,13Z,16Z)/18:0) [Mitochondrial Outer Membrane] => PA(22:5(4Z,7Z,10Z,13Z,16Z)/18:0) [Mitochondrial Inner Membrane]
5. Cytidine triphosphate + PA(22:5(4Z,7Z,10Z,13Z,16Z)/18:0) => CDP-DG(22:5(4Z,7Z,10Z,13Z,16Z)/18:0) + Pyrophosphate; catalysed by Phosphatidate cytidylyltransferase 2 (CDS2); EC 2.7.7.41
6. CDP-DG(22:5(4Z,7Z,10Z,13Z,16Z)/18:0) + Glycerol 3-phosphate => Cytidine monophosphate + PGP(22:5(4Z,7Z,10Z,13Z,16Z)/18:0); catalysed by CDP-diacylglycerol--glycerol-3-phosphate 3-phosphatidyltransferase, mitochondrial (PGS1); EC 2.7.8.5
7. PGP(22:5(4Z,7Z,10Z,13Z,16Z)/18:0) + Water => PG(22:5(4Z,7Z,10Z,13Z,16Z)/18:0) + Phosphate; catalysed by Protein tyrosine phosphatase, mitochondrial 1 (PTPMT1)
8. CDP-DG(22:5(7Z,10Z,13Z,16Z,19Z)/18:1(11Z)) + PG(22:5(4Z,7Z,10Z,13Z,16Z)/18:0) => Cytidine monophosphate + CL(22:5(4Z,7Z,10Z,13Z,16Z)/18:0/22:5(7Z,10Z,13Z,16Z,19Z)/18:1(11Z)); catalysed by CRLS1 protein (CRLS1)

Linked pathways
Glycolysis via Dihydroxyacetone phosphate